Glycine, serine and threonine metabolism in an organism or community that the file does not name
Subsystem of Model Exported from COBRA Toolbox (emilpaulitz/PCM), a genome-scale metabolic model of an organism or community that the file does not name. It holds 49 reactions and 22 genes.

1. ATP:L-aspartate 4-phosphotransferase, EC 2.7.2.4
   Adenosine 5-triphosphate + Aspartate + 69.2267 prot_G00142 => Adenosine 5-diphosphate + Aspartyl-4-phosphate  (chloroplast)
   Genes: ATws_4_1G38020
   Rhea 23776, 23777; KEGG R00480; MetaNetX MNXR96085

2. L-Aspartate-4-semialdehyde:NADP+ oxidoreductase (phosphorylating) (reversible), EC 1.2.1.11
   NADPH + H+, proton + Aspartyl-4-phosphate + 0.447296 prot_standard => NADP+ + Orthophosphate + Aspartate 4-semialdehyde  (chloroplast)
   Rhea 24284, 24285; KEGG R02291; MetaNetX MNXR96039

3. L-Homoserine:NAD+ oxidoreductase (reversible), EC 1.1.1.3
   NADH + H+, proton + Aspartate 4-semialdehyde + 0.155955 prot_G00142 => Homoserine + NAD+  (chloroplast)
   Genes: ATws_4_1G38020
   Rhea 15757, 15758; KEGG R01773; MetaNetX MNXR100735

4. H-Ser kinase, EC 2.7.1.39
   Adenosine 5-triphosphate + Homoserine + 0.216762 prot_G00608 => Adenosine 5-diphosphate + H+, proton + O-Phosphohomoserine  (chloroplast)
   Genes: ATws_4_2G17400
   Rhea 13985, 13986; KEGG R01771; MetaNetX MNXR100737

5. L-serine:pyruvate aminotransferase, EC 2.6.1.51
   Pyruvate + H+, proton + Serine + 0.447296 prot_standard => L-Alanine + Hydroxypyruvate  (chloroplast)
   Rhea 22852, 22853; KEGG R00585; MetaNetX MNXR104504
   Note: Evidence and GPR from Uniprot or BRENDA

6. L-serine:pyruvate aminotransferase (reversible), EC 2.6.1.51
   L-Alanine + Hydroxypyruvate + 0.447296 prot_standard => Pyruvate + H+, proton + Serine  (chloroplast)
   Rhea 22852, 22853; KEGG R00585; MetaNetX MNXR104504
   Note: Evidence and GPR from Uniprot or BRENDA

7. 3-Phospho-D-glycerate:NAD+ 2-oxidoreductase (reversible), EC 1.1.1.95
   NADH + H+, proton + 3-Phosphohydroxypyruvate + 0.00622726 prot_G00149 => 3-Phosphoglycerate + NAD+  (chloroplast)
   Genes: ATws_4_1G26530
   Rhea 12641, 12642; KEGG R01513; MetaNetX MNXR102527

8. 3-Phospho-D-glycerate:NAD+ 2-oxidoreductase, EC 1.1.1.95
   3-Phosphoglycerate + NAD+ + 0.103971 prot_G00149 => NADH + H+, proton + 3-Phosphohydroxypyruvate  (chloroplast)
   Genes: ATws_4_1G26530
   Rhea 12641, 12642; KEGG R01513; MetaNetX MNXR102527

9. 3-Phospho-D-glycerate:NAD+ 2-oxidoreductase (reversible), EC 1.1.1.95
   NADH + H+, proton + 3-Phosphohydroxypyruvate + 0.00581177 prot_G00759 => 3-Phosphoglycerate + NAD+  (chloroplast)
   Genes: ATws_4_3G28620
   Rhea 12641, 12642; KEGG R01513; MetaNetX MNXR102527

10. 3-Phospho-D-glycerate:NAD+ 2-oxidoreductase, EC 1.1.1.95
   3-Phosphoglycerate + NAD+ + 0.0970338 prot_G00759 => NADH + H+, proton + 3-Phosphohydroxypyruvate  (chloroplast)
   Genes: ATws_4_3G28620
   Rhea 12641, 12642; KEGG R01513; MetaNetX MNXR102527

11. 3-Phospho-D-glycerate:NAD+ 2-oxidoreductase (reversible), EC 1.1.1.95
   NADH + H+, proton + 3-Phosphohydroxypyruvate + 0.00591697 prot_G01004 => 3-Phosphoglycerate + NAD+  (chloroplast)
   Genes: ATws_4_4G41490
   Rhea 12641, 12642; KEGG R01513; MetaNetX MNXR102527

12. 3-Phospho-D-glycerate:NAD+ 2-oxidoreductase, EC 1.1.1.95
   3-Phosphoglycerate + NAD+ + 0.0987901 prot_G01004 => NADH + H+, proton + 3-Phosphohydroxypyruvate  (chloroplast)
   Genes: ATws_4_4G41490
   Rhea 12641, 12642; KEGG R01513; MetaNetX MNXR102527

13. L-Homoserine:NAD+ oxidoreductase (reversible), EC 1.1.1.3
   NADH + H+, proton + Aspartate 4-semialdehyde + 0.1574 prot_G01124 => Homoserine + NAD+  (chloroplast)
   Genes: ATws_4_4G27160
   Rhea 15757, 15758; KEGG R01773; MetaNetX MNXR100735

14. L-Homoserine:NAD+ oxidoreductase, EC 1.1.1.3
   Homoserine + NAD+ + 0.155955 prot_G00142 => NADH + H+, proton + Aspartate 4-semialdehyde  (chloroplast)
   Genes: ATws_4_1G38020
   Rhea 15757, 15758; KEGG R01773; MetaNetX MNXR100735

15. L-homoserine:NADP+ oxidoreductase (reversible), EC 1.1.1.3
   NADPH + H+, proton + Aspartate 4-semialdehyde + 0.155955 prot_G00142 => NADP+ + Homoserine  (chloroplast)
   Genes: ATws_4_1G38020
   Rhea 15761, 15762; KEGG R01775; MetaNetX MNXR100734

16. L-Homoserine:NAD+ oxidoreductase, EC 1.1.1.3
   Homoserine + NAD+ + 0.1574 prot_G01124 => NADH + H+, proton + Aspartate 4-semialdehyde  (chloroplast)
   Genes: ATws_4_4G27160
   Rhea 15757, 15758; KEGG R01773; MetaNetX MNXR100735

17. L-homoserine:NADP+ oxidoreductase (reversible), EC 1.1.1.3
   NADPH + H+, proton + Aspartate 4-semialdehyde + 0.1574 prot_G01124 => NADP+ + Homoserine  (chloroplast)
   Genes: ATws_4_4G27160
   Rhea 15761, 15762; KEGG R01775; MetaNetX MNXR100734

18. L-homoserine:NADP+ oxidoreductase, EC 1.1.1.3
   NADP+ + Homoserine + 0.155955 prot_G00142 => NADPH + H+, proton + Aspartate 4-semialdehyde  (chloroplast)
   Genes: ATws_4_1G38020
   Rhea 15761, 15762; KEGG R01775; MetaNetX MNXR100734

19. p-cumic alcohol:NAD+ oxidoreductase (reversible), EC 1.2.1.8
   NADH + 2 H+, proton + Betaine + 3.55765 prot_Q9S795 => H2O, water + Betaine aldehyde + NAD+  (chloroplast)
   Genes: At1g74920
   Rhea 15305, 15306; KEGG R02565; MetaNetX MNXR96237
   Note: Imported from aragem model, gpr from Uniprot

20. O-phospho-L-serine phosphohydrolase, EC 3.1.3.3
   H2O, water + O-Phosphoserine + 4.28153 prot_G00334 => Orthophosphate + Serine  (chloroplast)
   Genes: ATws_4_1G27380
   Rhea 21208, 21209; KEGG R00582; MetaNetX MNXR162386

21. L-serine ammonia-lyase, EC 4.3.1.19, 4.3.1.17
   Serine + 0.00837764 prot_G00825 => Pyruvate + Ammonia  (chloroplast)
   Genes: ATws_4_3G18870
   Rhea 19169, 19170; KEGG R00220; MetaNetX MNXR146410

22. L-serine hydro-lyase (adding homocysteine; L-cystathionine-forming), EC 4.2.1.22
   Homocysteine + Serine + 0.447296 prot_standard => H2O, water + Cystathionine  (chloroplast)
   Rhea 10112, 10113; KEGG R01290; MetaNetX MNXR97019
   Note: Evidence and GPR from Uniprot or BRENDA

23. L-serine hydro-lyase (adding homocysteine; L-cystathionine-forming) (reversible), EC 4.2.1.22
   H2O, water + Cystathionine + 0.447296 prot_standard => Homocysteine + Serine  (chloroplast)
   Rhea 10112, 10113; KEGG R01290; MetaNetX MNXR97019
   Note: Evidence and GPR from Uniprot or BRENDA

24. L-serine hydro-lyase [adding 1-C-(indol-3-yl)glycerol 3-phosphate; L-tryptophan and glyceraldehyde-3-phosphate-forming], EC 4.2.1.20
   Indoleglycerol phosphate + Serine + 127.782 prot_G00888 + 199.125 prot_G01078 => H2O, water + L-Tryptophan + 2 H+, proton + Glyceraldehyde 3-phosphate  (chloroplast)
   Genes: ATws_4_3G49860 and ATws_4_4G34300
   Rhea 10532, 10533; KEGG R02722; MetaNetX MNXR146414

25. O-phospho-L-homoserine phosphate-lyase (adding water;L-threonine-forming), EC 4.2.3.1
   H2O, water + O-Phosphohomoserine + 3.77833 prot_G00047 => Orthophosphate + L-Threonine  (chloroplast)
   Genes: ATws_4_1G65580
   Rhea 10840, 10841; KEGG R01466; MetaNetX MNXR104846

26. L-threonine acetaldehyde-lyase (glycine-forming), EC 4.1.2.48, 4.1.2.5
   L-Threonine + 0.447296 prot_standard => Glycine + Acetaldehyde  (chloroplast)
   Rhea 19625, 19626; KEGG R00751; MetaNetX MNXR104833
   Note: Evidence and GPR from Uniprot or BRENDA

27. L-threonine acetaldehyde-lyase (glycine-forming) (reversible), EC 4.1.2.48, 4.1.2.5
   Glycine + Acetaldehyde + 0.447296 prot_standard => L-Threonine  (chloroplast)
   Rhea 19625, 19626; KEGG R00751; MetaNetX MNXR104833
   Note: Evidence and GPR from Uniprot or BRENDA

28. L-threonine ammonia-lyase (2-oxobutanoate-forming), EC 4.3.1.19
   L-Threonine + 0.00837764 prot_G00825 => 2-Oxobutanoate + Ammonia  (chloroplast)
   Genes: ATws_4_3G18870
   Rhea 22108, 22109; KEGG R00996; MetaNetX MNXR104714

29. O-phospho-L-homoserine phosphate-lyase (adding water;L-threonine-forming), EC 4.2.3.1
   H2O, water + O-Phosphohomoserine + 3.83048 prot_G01096 => Orthophosphate + L-Threonine  (chloroplast)
   Genes: ATws_4_4G37120
   Rhea 10840, 10841; KEGG R01466; MetaNetX MNXR104846

30. p-cumic alcohol:NAD+ oxidoreductase, EC 1.2.1.8
   H2O, water + Betaine aldehyde + NAD+ + 4.5 prot_Q9S795 => NADH + 2 H+, proton + Betaine  (chloroplast)
   Genes: At1g74920
   Rhea 15305, 15306; KEGG R02565; MetaNetX MNXR96237
   Note: Imported from aragem model, gpr from Uniprot

31. choline,reduced-ferredoxin:oxygen oxidoreductase, EC 1.14.15.7
   O2, oxygen + 2 H+, proton + Choline + 2 Reduced ferredoxin + 10158.4 prot_Q9SZR0 => 2 H2O, water + 2 Oxidized ferredoxin + Betaine aldehyde  (chloroplast)
   Genes: At4g29890
   KEGG R07409; MetaNetX MNXR111055
   Note: Imported from aragem model, gpr from Uniprot

32. p-cumic alcohol:NADP+ oxidoreductase, EC 1.2.1.8
   H2O, water + NADP+ + Betaine aldehyde + 4.5 prot_Q9S795 => NADPH + 2 H+, proton + Betaine  (chloroplast)
   Genes: At1g74920
   Rhea 30067, 30068; KEGG R02566; MetaNetX MNXR96238
   Note: Imported from aragem model, gpr from Uniprot

33. L-serine hydro-lyase [adding 1-C-(indol-3-yl)glycerol 3-phosphate; L-tryptophan and glyceraldehyde-3-phosphate-forming], EC 4.2.1.20
   Indoleglycerol phosphate + Serine + 127.782 prot_G00888 + 196.417 prot_G01211 => H2O, water + L-Tryptophan + 2 H+, proton + Glyceraldehyde 3-phosphate  (chloroplast)
   Genes: ATws_4_3G49860 and ATws_4_5G53330
   Rhea 10532, 10533; KEGG R02722; MetaNetX MNXR146414

34. L-Aspartate-4-semialdehyde:NADP+ oxidoreductase (phosphorylating), EC 1.2.1.11
   NADP+ + Orthophosphate + Aspartate 4-semialdehyde + 0.447296 prot_standard => NADPH + H+, proton + Aspartyl-4-phosphate  (chloroplast)
   Rhea 24284, 24285; KEGG R02291; MetaNetX MNXR96039

35. L-homoserine:NADP+ oxidoreductase, EC 1.1.1.3
   NADP+ + Homoserine + 0.1574 prot_G01124 => NADPH + H+, proton + Aspartate 4-semialdehyde  (chloroplast)
   Genes: ATws_4_4G27160
   Rhea 15761, 15762; KEGG R01775; MetaNetX MNXR100734

36. 3-Phosphoserine:2-oxoglutarate aminotransferase (reversible), EC 2.6.1.52
   Glutamate + 3-Phosphohydroxypyruvate + 0.747607 prot_G00492 => alpha-Ketoglutarate, 2-Oxoglutarate + O-Phosphoserine  (chloroplast)
   Genes: ATws_4_2G17690
   Rhea 14329, 14330; KEGG R04173; MetaNetX MNXR162393

37. 3-Phosphoserine:2-oxoglutarate aminotransferase, EC 2.6.1.52
   alpha-Ketoglutarate, 2-Oxoglutarate + O-Phosphoserine + 0.747607 prot_G00492 => Glutamate + 3-Phosphohydroxypyruvate  (chloroplast)
   Genes: ATws_4_2G17690
   Rhea 14329, 14330; KEGG R04173; MetaNetX MNXR162393

38. 3-Phosphoserine:2-oxoglutarate aminotransferase (reversible), EC 2.6.1.52
   Glutamate + 3-Phosphohydroxypyruvate + 0.757377 prot_G01026 => alpha-Ketoglutarate, 2-Oxoglutarate + O-Phosphoserine  (chloroplast)
   Genes: ATws_4_4G42880
   Rhea 14329, 14330; KEGG R04173; MetaNetX MNXR162393

39. 3-Phosphoserine:2-oxoglutarate aminotransferase, EC 2.6.1.52
   alpha-Ketoglutarate, 2-Oxoglutarate + O-Phosphoserine + 0.757377 prot_G01026 => Glutamate + 3-Phosphohydroxypyruvate  (chloroplast)
   Genes: ATws_4_4G42880
   Rhea 14329, 14330; KEGG R04173; MetaNetX MNXR162393

40. D-phosphoglycerate 2,3-phosphomutase (reversible), EC 5.4.2.11, 5.4.2.12
   3-Phosphoglycerate + 0.0163716 prot_G00097 => 2-Phosphoglycerate  (chloroplast)
   Genes: ATws_4_1G30680
   Rhea 15901, 15902; KEGG R01518; MetaNetX MNXR102547

41. D-phosphoglycerate 2,3-phosphomutase, EC 5.4.2.11, 5.4.2.12
   2-Phosphoglycerate + 0.00271155 prot_G00097 => 3-Phosphoglycerate  (chloroplast)
   Genes: ATws_4_1G30680
   Rhea 15901, 15902; KEGG R01518; MetaNetX MNXR102547

42. D-phosphoglycerate 2,3-phosphomutase (reversible), EC 5.4.2.11, 5.4.2.12
   3-Phosphoglycerate + 0.016358 prot_G00133 => 2-Phosphoglycerate  (chloroplast)
   Genes: ATws_4_1G70580
   Rhea 15901, 15902; KEGG R01518; MetaNetX MNXR102547

43. D-phosphoglycerate 2,3-phosphomutase, EC 5.4.2.11, 5.4.2.12
   2-Phosphoglycerate + 0.00270929 prot_G00133 => 3-Phosphoglycerate  (chloroplast)
   Genes: ATws_4_1G70580
   Rhea 15901, 15902; KEGG R01518; MetaNetX MNXR102547

44. D-glycerate:NAD+ 2-oxidoreductase, EC 1.1.1.26, 1.1.1.29, 1.1.1.81
   NADH + Hydroxypyruvate + 0.447296 prot_standard => Glycerate + NAD+  (chloroplast)
   Rhea 17905, 17906; KEGG R01388; MetaNetX MNXR100325
   Note: Imported from aragem model, gpr from Uniprot

45. D-glycerate:NADP+ 2-oxidoreductase, EC 1.1.1.79, 1.1.1.81
   NADPH + Hydroxypyruvate + 0.161457 prot_F4I907 => NADP+ + Glycerate  (chloroplast)
   Genes: At1g17650
   Rhea 18657, 18658; KEGG R01392; MetaNetX MNXR100336
   Note: Imported from aragem model, gpr from Uniprot

46. ATP:L-aspartate 4-phosphotransferase, EC 2.7.2.4
   Adenosine 5-triphosphate + Aspartate + 42.631 prot_G00849 => Adenosine 5-diphosphate + Aspartyl-4-phosphate  (chloroplast)
   Genes: ATws_4_3G11090
   Rhea 23776, 23777; KEGG R00480; MetaNetX MNXR96085

47. ATP:L-aspartate 4-phosphotransferase, EC 2.7.2.4
   Adenosine 5-triphosphate + Aspartate + 69.8682 prot_G01124 => Adenosine 5-diphosphate + Aspartyl-4-phosphate  (chloroplast)
   Genes: ATws_4_4G27160
   Rhea 23776, 23777; KEGG R00480; MetaNetX MNXR96085

48. ATP:L-aspartate 4-phosphotransferase, EC 2.7.2.4
   Adenosine 5-triphosphate + Aspartate + 43.3834 prot_G01394 => Adenosine 5-diphosphate + Aspartyl-4-phosphate  (chloroplast)
   Genes: ATws_4_5G21050
   Rhea 23776, 23777; KEGG R00480; MetaNetX MNXR96085

49. choline dehydrogenase, EC 1.1.1.1
   Choline + NAD+ + 0.447296 prot_standard => NADH + H+, proton + Betaine aldehyde  (chloroplast)
   Rhea 33051, 33052; KEGG R08557; MetaNetX MNXR96697
   Note: Imported from aragem model, gpr from Uniprot